bsubtilis (hollowjellyfish0405/GEM-Analysis-gapseq-AlphaGEM-Zebrafish): dTDP-alpha-D-mycaminose biosynthesis
Organism: an organism or community that the file does not name
3 reactions and 3 genes.

1. dTTP:alpha-D-glucose-1-phosphate thymidylyltransferase (rxn01675_c0), EC 2.7.7.24
   Glucose-1-phosphate + TTP ⇌ PPi + dTDPglucose  (cytosol)
   Genes: sp_P39629_P39629

2. dTDPglucose 4,6-hydro-lyase (rxn01997_c0), EC 4.2.1.46
   dTDPglucose → H2O + dTDP-4-oxo-6-deoxy-D-glucose  (cytosol)
   Genes: sp_P39630_P39630

3. dTDP-3-amino-3,6-dideoxy-alpha-D-glucopyranose:2-oxoglutarate aminotransferase (rxn04285_c0), EC 2.6.1.89
   L-Glutamate + dTDP-3-oxo-6-deoxy-D-glucose ⇌ 2-Oxoglutarate + dTDP-3-amino-3,6-dideoxy-D-glucose  (cytosol)
   Genes: sp_P39623_P39623

Genes: sp_P39629_P39629, sp_P39630_P39630, sp_P39623_P39623